AGORA2 Escherichia coli FRIK1990: Glutathione metabolism
Organism: Escherichia coli FRIK1990
12 reactions and 24 genes.

1. Alanyl Aminopeptidase (Cys-Gly) (AMPTASECG), EC 3.4.11.1, 3.4.11.2, 3.4.11.23, 3.4.13.-, 3.4.13.18
   L-cysteinylglycine + H2O => L-cysteine + Glycine  (cytosol)
   Genes: (ECFRIK1990_RS00755 or WP_001018194.1) or ECFRIK1990_RS27540 or ECFRIK1990_RS17235 or ECFRIK1990_RS05655 or ECFRIK1990_RS01270 or (ECFRIK1990_RS30120 or ECFRIK1990_RS30115) or (WP_000133587.1 or ECFRIK1990_RS17920) or (ECFRIK1990_RS30115 or ECFRIK1990_RS27870 or ECFRIK1990_RS30120)
   Rhea 28786; KEGG R00899; MetaNetX MNXR95828

2. Gamma-Glutamylcysteine Synthetase (GLUCYS), EC 6.3.2.2
   ATP + L-cysteine + L-glutamate => ADP + gamma-L-Glutamyl-L-cysteine + H+ + phosphate  (cytosol)
   Genes: WP_000611788.1 or ECFRIK1990_RS18725
   Rhea 13288; KEGG R00894; MetaNetX MNXR100074

3. Glutathione Synthetase (GTHS), EC 6.3.2.3
   ATP + gamma-L-Glutamyl-L-cysteine + Glycine => ADP + Reduced glutathione + H+ + phosphate  (cytosol)
   Genes: ECFRIK1990_RS20195 or WP_000593272.1
   Rhea 13560; KEGG R00497; MetaNetX MNXR100450

4. Glutathione: 15-HPETE oxidoreductase (GOR)
   15(S)-HPETE(1-) + 2 Reduced glutathione <=> Oxidized glutathione + H2O + (15S)-15-Hydroxy-5,8,11-cis-13-trans-eicosatetraenoate  (cytosol)
   Genes: ECFRIK1990_RS12565 or WP_001154193.1

5. glutathione disulfide reductase (GTHRD), EC 1.8.1.7
   2 Reduced glutathione + NADP+ <=> Oxidized glutathione + H+ + NADPH  (cytosol)
   Genes: ECFRIK1990_RS23090
   MetaNetX MNXR2826

6. Glutathione Peroxidase (GTHP), EC 1.11.1.9
   2 Reduced glutathione + Hydrogen peroxide => Oxidized glutathione + 2 H2O  (cytosol)
   Genes: (ECFRIK1990_RS12565 or WP_001154193.1) or (WP_001154193.1 or ECFRIK1990_RS12565)
   MetaNetX MNXR2828

7. Glutathione:poly(4-glutamyl-cysteinyl)glycine 4-glutamylcysteinyltransferase (PGCGGCT)
   (gamma-Glutamylcysteine)n-glycine + Reduced glutathione <=> [Glu(-Cys)]n+1-Gly + Glycine  (cytosol)
   Genes: WP_000595064.1

8. 5-Oxoproline Amidohydrolase (ATP-Hydrolysing) (Ir) (OPAHir), EC 3.5.2.9
   5-oxoprolinate + ATP + 2 H2O => ADP + L-glutamate + H+ + phosphate  (cytosol)
   Genes: ECFRIK1990_RS20140 or WP_000105566.1
   MetaNetX MNXR33124

9. (5-Glutamyl)-peptide:amino-acid 5-glutamyltransferase (5GLUP5T1), EC 2.3.2.2
   L-3-Cyanoalanine + L-glutamate + H+ <=> gamma-Glutamyl-beta-cyanoalanine + H2O  (cytosol)
   Genes: ECFRIK1990_RS22685
   MetaNetX MNXR74185

10. (5-Glutamyl)-peptide:amino-acid 5-glutamyltransferase (5GLUP5T2), EC 2.3.2.2
   L-3-Cyanoalanine + L-glutamate + 2 H+ => gamma-Glutamyl-3-aminopropiononitrile + CO2 + H2O  (cytosol)
   Genes: ECFRIK1990_RS22685
   MetaNetX MNXR79647

11. Gamma-glutamyltransferase (GGTA), EC 2.3.2.2
   L-cysteinylglycine + L-glutamate => Reduced glutathione + H2O  (cytosol)
   Genes: ECFRIK1990_RS22685
   MetaNetX MNXR31648

12. trypanothione:hydroperoxide oxidoreductase (TPTHOR)
   N1,N8-Bis(glutathionyl)spermidine + Hydroperoxide <=> H2O + ROH + Trypanothione disulfide  (cytosol)
   Genes: WP_001068682.1 or WP_000152320.1

Genes: ECFRIK1990_RS22685, ECFRIK1990_RS00755, WP_001018194.1, ECFRIK1990_RS27540, ECFRIK1990_RS17235, ECFRIK1990_RS05655, ECFRIK1990_RS01270, ECFRIK1990_RS30120, ECFRIK1990_RS30115, WP_000133587.1, ECFRIK1990_RS17920, ECFRIK1990_RS27870, WP_000611788.1, ECFRIK1990_RS18725, ECFRIK1990_RS12565, WP_001154193.1, ECFRIK1990_RS23090, ECFRIK1990_RS20195, WP_000593272.1, ECFRIK1990_RS20140, WP_000105566.1, WP_000595064.1, WP_001068682.1, WP_000152320.1